KBase model GCF_000354175.2: Transport, Inner Membrane
Organism: Vibrio alginolyticus NBRC 15630 = ATCC 17749
41 reactions and 71 genes.
The model file names no subsystems; reactions are grouped by the subsystem or pathway that their identifiers have in BiGG, VMH, KEGG or MetaCyc, so a group may be only a fragment of its pathway.

1. ornithine transport via ABC system, EC 3.6.3.21
   H2O [cytosol] + ATP [cytosol] + Ornithine [extracellular space] => ADP [cytosol] + Phosphate [cytosol] + Ornithine [cytosol] + H+ [cytosol]
   Genes: N646_RS00315 and N646_RS03290

2. Cob(1)alamin transport via ABC system, EC 3.6.3.33
   H2O [cytosol] + ATP [cytosol] + Cbl [extracellular space] => ADP [cytosol] + Phosphate [cytosol] + H+ [cytosol] + Cbl [cytosol]
   Genes: N646_RS01680 and N646_RS10035 and N646_RS13075 and N646_RS01675

3. Lysine/Cadaverine antiporter
   L-Lysine [extracellular space] + H+ [extracellular space] + Cadaverine [cytosol] <=> L-Lysine [cytosol] + H+ [cytosol] + Cadaverine [extracellular space]
   Genes: N646_RS09830

4. D-glucosamine transport via PEP:Pyr PTS
   Phosphoenolpyruvate [cytosol] + GLUM [extracellular space] <=> Pyruvate [cytosol] + D-Glucosamine phosphate [cytosol]
   Genes: N646_RS14650

5. D-fructose transport via PEP:Pyr PTS
   Phosphoenolpyruvate [cytosol] + D-Fructose [extracellular space] <=> Pyruvate [cytosol] + D-fructose-1-phosphate [cytosol]
   Genes: N646_RS20790 and N646_RS20800 and N646_RS14650

6. mannitol transport via PEP:Pyr PTS
   Phosphoenolpyruvate [cytosol] + D-Mannitol [extracellular space] <=> Pyruvate [cytosol] + D-mannitol-1-phosphate [cytosol]
   Genes: N646_RS14650 and N646_RS12695

7. maltose transport via PEP:Pyr PTS
   Phosphoenolpyruvate [cytosol] + Maltose [extracellular space] <=> Pyruvate [cytosol] + maltose-6-phosphate [cytosol]
   Genes: (N646_RS18965 and N646_RS16675) or (N646_RS14650 and N646_RS19865)

8. sucrose transport via PEP:Pyr PTS
   Phosphoenolpyruvate [cytosol] + Sucrose [extracellular space] <=> Pyruvate [cytosol] + 6-Phosphosucrose [cytosol]
   Genes: N646_RS14650 and N646_RS18975

9. Galactitol transport via PEP:Pyr PTS
   Phosphoenolpyruvate [cytosol] + Dulcose [extracellular space] <=> Pyruvate [cytosol] + Galactitol 1-phosphate [cytosol]
   Genes: N646_RS14650

10. N-Acetyl-D-glucosamine transport via PEP:Pyr PTS
   Phosphoenolpyruvate [cytosol] + N-Acetyl-D-glucosamine [extracellular space] <=> Pyruvate [cytosol] + N-Acetyl-D-glucosamine 6-phosphate [cytosol]
   Genes: N646_RS14650 and N646_RS14840

11. arbutin transport via PEP:Pyr PTS
   Phosphoenolpyruvate [cytosol] + Ursin [extracellular space] <=> Pyruvate [cytosol] + Arbutin-6P [cytosol]
   Genes: N646_RS14650

12. D-sorbitol transport via PEP:Pyr PTS
   Phosphoenolpyruvate [cytosol] + Sorbitol [extracellular space] <=> Pyruvate [cytosol] + Sorbitol 6-phosphate [cytosol]
   Genes: N646_RS14650

13. D-mannose transport via PEP:Pyr PTS
   Phosphoenolpyruvate [cytosol] + D-Mannose [extracellular space] <=> Pyruvate [cytosol] + D-mannose-6-phosphate [cytosol]
   Genes: N646_RS14650

14. D-glucose transport via PEP:Pyr PTS
   D-Glucose [extracellular space] + Phosphoenolpyruvate [cytosol] <=> Pyruvate [cytosol] + D-glucose-6-phosphate [cytosol]
   Genes: N646_RS05355 or (N646_RS14650 and N646_RS05355) or N646_RS19865

15. trehalose transport via PEP:Pyr PTS
   Phosphoenolpyruvate [cytosol] + TRHL [extracellular space] <=> Pyruvate [cytosol] + Trehalose 6-phosphate [cytosol]
   Genes: N646_RS14235 and N646_RS14650

16. Na+/glutamate symport
   L-Glutamate [extracellular space] + Na+ [extracellular space] <=> L-Glutamate [cytosol] + Na+ [cytosol]
   Genes: (N646_RS17300 and N646_RS04990 and N646_RS13955 and N646_RS17320) or N646_RS02395

17. Succintate transport via proton symport (3 H)
   Succinate [extracellular space] + 3 H+ [extracellular space] <=> Succinate [cytosol] + 3 H+ [cytosol]
   Genes: N646_RS09660 and N646_RS21490

18. nonpolar-amino-acid-transporting ATPase, EC 3.6.3.22
   H2O [cytosol] + ATP [cytosol] + L-Leucine [extracellular space] => ADP [cytosol] + Phosphate [cytosol] + H+ [cytosol] + L-Leucine [cytosol]
   Genes: N646_RS19915 or N646_RS19910 or N646_RS19905 or N646_RS19890 or N646_RS19900

19. nonpolar-amino-acid-transporting ATPase, EC 3.6.3.22
   H2O [cytosol] + ATP [cytosol] + L-Methionine [extracellular space] => ADP [cytosol] + Phosphate [cytosol] + L-Methionine [cytosol] + H+ [cytosol]
   Genes: N646_RS14210 and N646_RS12715 and N646_RS14215

20. ATP phosphohydrolase (polar-amino-acid-importing), EC 3.6.3.21
   H2O [cytosol] + ATP [cytosol] + L-Histidine [extracellular space] => ADP [cytosol] + Phosphate [cytosol] + H+ [cytosol] + L-Histidine [cytosol]
   Genes: N646_RS00325

21. ATP phosphohydrolase (taurine-importing), EC 3.6.3.36, 3.A.1.17.-
   H2O [cytosol] + ATP [cytosol] + Taurine [extracellular space] => ADP [cytosol] + Phosphate [cytosol] + H+ [cytosol] + Taurine [cytosol]
   Genes: N646_RS21540

22. spermidine transport via ABC system, EC 3.6.3.31
   H2O [cytosol] + ATP [cytosol] + Spermidine [extracellular space] => ADP [cytosol] + Phosphate [cytosol] + H+ [cytosol] + Spermidine [cytosol]
   Genes: N646_RS02810 and N646_RS02795 and N646_RS18695 and N646_RS02800 and N646_RS02790 and N646_RS18740 and N646_RS02805 and N646_RS01775 and N646_RS01780 and N646_RS01770 and N646_RS18690

23. D-methionine transport via ABC system, EC 7.4.2.j
   H2O [cytosol] + ATP [cytosol] + D-Methionine [extracellular space] => ADP [cytosol] + Phosphate [cytosol] + H+ [cytosol] + D-Methionine [cytosol]
   Genes: N646_RS14210 and N646_RS12715 and N646_RS14215

24. L-asparate transport via proton symport (3 H)
   L-Aspartate [extracellular space] + 3 H+ [extracellular space] <=> L-Aspartate [cytosol] + 3 H+ [cytosol]
   Genes: N646_RS09660 and N646_RS21490

25. ATP phosphohydrolase (polar-amino-acid-importing), EC 3.6.3.21
   H2O [cytosol] + ATP [cytosol] + L-Lysine [extracellular space] => ADP [cytosol] + Phosphate [cytosol] + L-Lysine [cytosol] + H+ [cytosol]
   Genes: N646_RS00315 and N646_RS03290

26. putrescine transport via ABC system, EC 3.6.3.31
   H2O [cytosol] + ATP [cytosol] + Putrescine [extracellular space] => ADP [cytosol] + Phosphate [cytosol] + H+ [cytosol] + Putrescine [cytosol]
   Genes: N646_RS02810 and N646_RS02795 and N646_RS18695 and N646_RS02800 and N646_RS02790 and N646_RS18740 and N646_RS02805 and N646_RS01775 and N646_RS01780 and N646_RS01770 and N646_RS18690

27. 3-phenylpropionate transport via proton symport, reversible
   H+ [extracellular space] + Phenylpropanoate [extracellular space] <=> H+ [cytosol] + Phenylpropanoate [cytosol]
   Genes: N646_RS09710

28. ATP phosphohydrolase (disaccharide-importing), EC 3.6.3.18
   H2O [cytosol] + ATP [cytosol] + Amylotriose [extracellular space] => ADP [cytosol] + Phosphate [cytosol] + H+ [cytosol] + Amylotriose [cytosol]
   Genes: (N646_RS18965 and N646_RS16675) or (N646_RS15485 and N646_RS15490 and N646_RS15495 and N646_RS15500)

29. ATP phosphohydrolase (polar-amino-acid-importing), EC 3.6.3.21
   H2O [cytosol] + ATP [cytosol] + L-Aspartate [extracellular space] => ADP [cytosol] + Phosphate [cytosol] + L-Aspartate [cytosol] + H+ [cytosol]
   Genes: N646_RS03115 and N646_RS03125

30. Maltose-ABC transport, EC 3.6.3.18, 3.6.3.19, 3.A.1.1.-
   H2O [cytosol] + ATP [cytosol] + Maltose [extracellular space] => ADP [cytosol] + Phosphate [cytosol] + H+ [cytosol] + Maltose [cytosol]
   Genes: (N646_RS18965 and N646_RS16675) or N646_RS15500 or (N646_RS15485 and N646_RS15495 and N646_RS15490)

31. ATP phosphohydrolase (polar-amino-acid-importing), EC 3.6.3.21
   H2O [cytosol] + ATP [cytosol] + L-Glutamate [extracellular space] => ADP [cytosol] + Phosphate [cytosol] + L-Glutamate [cytosol] + H+ [cytosol]
   Genes: N646_RS03115 and N646_RS03125

32. Glycine betaine transport via ABC system, EC 3.A.1.12.-
   H2O [cytosol] + ATP [cytosol] + BET [extracellular space] => ADP [cytosol] + Phosphate [cytosol] + H+ [cytosol] + BET [cytosol]
   Genes: (N646_RS02120 and N646_RS22320 and N646_RS18555 and N646_RS20085) or (N646_RS20075 and N646_RS02110)

33. formate transport in via proton symport
   Formate [extracellular space] + H+ [extracellular space] <=> Formate [cytosol] + H+ [cytosol]
   Genes: N646_RS20935 and N646_RS01000

34. nonpolar-amino-acid-transporting ATPase, EC 3.6.3.22
   H2O [cytosol] + ATP [cytosol] + L-Proline [extracellular space] => ADP [cytosol] + Phosphate [cytosol] + H+ [cytosol] + L-Proline [cytosol]
   Genes: (N646_RS02120 and N646_RS22320 and N646_RS18555 and N646_RS20085) or (N646_RS20075 and N646_RS02110)

35. ATP phosphohydrolase (polar-amino-acid-importing), EC 3.6.3.21, 3.A.1.3.-
   H2O [cytosol] + ATP [cytosol] + L-Arginine [extracellular space] => ADP [cytosol] + Phosphate [cytosol] + L-Arginine [cytosol] + H+ [cytosol]
   Genes: N646_RS22120 or N646_RS22130 or N646_RS22115

36. monosaccharide-transporting ATPase, EC 3.6.3.17
   H2O [cytosol] + ATP [cytosol] + D-Ribose [extracellular space] => ADP [cytosol] + Phosphate [cytosol] + H+ [cytosol] + D-Ribose [cytosol]
   Genes: N646_RS20185 and N646_RS20190 and N646_RS20200 and N646_RS20195

37. maltohexaose transport via ABC system
   H2O [cytosol] + ATP [cytosol] + Maltohexaose [extracellular space] => ADP [cytosol] + Phosphate [cytosol] + H+ [cytosol] + Maltohexaose [cytosol]
   Genes: (N646_RS18965 and N646_RS16675) or N646_RS15490 or N646_RS15485 or N646_RS15500 or N646_RS15495

38. nonpolar-amino-acid-transporting ATPase, EC 3.6.3.22
   H2O [cytosol] + ATP [cytosol] + L-Isoleucine [extracellular space] => ADP [cytosol] + Phosphate [cytosol] + H+ [cytosol] + L-Isoleucine [cytosol]
   Genes: N646_RS19915 or N646_RS19910 or N646_RS19905 or N646_RS19890 or N646_RS19900

39. nonpolar-amino-acid-transporting ATPase, EC 3.6.3.22
   H2O [cytosol] + ATP [cytosol] + L-Valine [extracellular space] => ADP [cytosol] + Phosphate [cytosol] + H+ [cytosol] + L-Valine [cytosol]
   Genes: N646_RS19915 or N646_RS19910 or N646_RS19905 or N646_RS19890 or N646_RS19900

40. thiamine transport via ABC system, EC 7.6.2.p
   H2O [cytosol] + ATP [cytosol] + Thiamin [extracellular space] => ADP [cytosol] + Phosphate [cytosol] + H+ [cytosol] + Thiamin [cytosol]
   Genes: N646_RS12455 and N646_RS12450 and N646_RS12460

41. manganese transport in via proton symport, EC 2.A.55.-.-
   Mn2+ [extracellular space] + H+ [extracellular space] => Mn2+ [cytosol] + H+ [cytosol]